One subsystem of Path2Models BMID000000140561, a genome-scale metabolic model of Arcobacter nitrofigilis (strain ATCC 33309 / DSM 7299 / LMG 7604 / NCTC 12251 / CI): 3 reactions and 3 genes.
The model assigns no subsystems; reactions are grouped by the KEGG pathway of their KEGG reaction, so a group may be only a fragment of its pathway. Arrows are two-way because the pipeline did not curate directions.

1. dTDP-4-dehydro-6-deoxy-D-glucose 3,5-epimerase, EC 5.1.3.13
   dTDP-4-dehydro-6-deoxy-L-mannose(2-) <-> dTDP-4-dehydro-6-deoxy-alpha-D-glucose  (intracellular)
   Genes: Arnit_2560
   KEGG R06514

2. dTDPglucose 4,6-hydro-lyase, EC 4.2.1.46
   H2O + dTDP-4-dehydro-6-deoxy-alpha-D-glucose <-> dTDP-alpha-D-glucose  (intracellular)
   Genes: Arnit_2559
   KEGG R06513

3. dTTP:alpha-D-glucose-1-phosphate thymidylyltransferase, EC 2.7.7.24, 2.7.7.33
   H(+) + diphosphate(3-) + dTDP-alpha-D-glucose <-> H(+) + dTTP(3-) + alpha-D-glucose 1-phosphate(2-)  (intracellular)
   Genes: Arnit_2561
   KEGG R02328

Genes: Arnit_2560, Arnit_2559, Arnit_2561

Subsystem: Polyketide sugar unit biosynthesis